394958.0 (lanl/friendlyNets): ubiquinol-8 biosynthesis (eukaryotic)
Organism: Clostridium taeniosporum
3 reactions.
The model file names no subsystems; reactions are grouped by the subsystem or pathway that their identifiers have in BiGG, VMH, KEGG or MetaCyc, so a group may be only a fragment of its pathway.

- NADPH + O2 + H+ + 3-Octaprenyl-4-hydroxybenzoate -> 3,4-dihydroxy-5-all-trans-octaprenylbenzoate + H2O + NADP in the cytosol. RXN-9277 (EC 1.14.13.-), no gene assigned.
- S-Adenosyl-L-methionine + 3,4-dihydroxy-5-all-trans-octaprenylbenzoate -> S-Adenosyl-homocysteine + H+ + 3-(3,7,11,15,19,23-octamethyltetracosa-2,6,10,14,18,22-hexaenyl) -4-hydroxy-5-methoxy-benzoic acid in the cytosol. 3-octaprenyl-4,5-dihydroxybenzoate methyltransferase (EC 2.1.1.114), no gene assigned.
- 3-(3,7,11,15,19,23-octamethyltetracosa-2,6,10,14,18,22-hexaenyl) -4-hydroxy-5-methoxy-benzoic acid + H+ -> CO2 + 2-Octaprenyl-6-methoxyphenol in the cytosol. RXN-9283 (EC 4.1.1.-), no gene assigned.